One subsystem of AGORA2 Escherichia coli NCCP15657, a genome-scale metabolic model of Escherichia coli NCCP15657, version 2.01: 22 reactions and 40 genes.

1. Aminoacetone:Oxygen Oxidoreductase (Deaminating) (Flavin-Containing), EC 1.4.3.21, 1.4.3.4, 1.4.3.6
   ammonioacetone + Water + O2 -> Hydrogen peroxide + methylglyoxal + Ammonium  (cytosol)
   Genes: WAK_RS0117530
   Rhea 28189; KEGG R02529; MetaNetX MNXR95149

2. aspartate kinase, irreversible
   L-aspartate + ATP -> 4-Phospho-L-aspartate + ADP  (cytosol)
   Genes: 1169863.3.1262.peg or 1169863.3.4760.peg or 1169863.3.489.peg

3. aspartate-semialdehyde dehydrogenase, EC 1.2.1.11
   L-Aspartate 4-semialdehyde + Nicotinamide adenine dinucleotide phosphate + hydrogenphosphate <-> 4-Phospho-L-aspartate + proton + Nicotinamide adenine dinucleotide phosphate - reduced  (cytosol)
   Genes: 1169863.3.1746_2.peg or 1169863.3.2127_2.peg
   MetaNetX MNXR832

4. choline dehydrogenase, EC 1.1.1.-, 1.1.1.1
   Choline + Nicotinamide adenine dinucleotide -> betaine aldehyde + proton + Nicotinamide adenine dinucleotide - reduced  (cytosol)
   Genes: WAK_RS0118160 or (WAK_RS0109595 or WAK_RS1000000127250 or WP_000855625.1 or WAK_RS0116925 or WAK_RS0100105 or WAK_RS0115520 or WAK_RS0118255 or WP_000737352.1)
   Rhea 33054; KEGG R08557; MetaNetX MNXR96697

5. betaine-aldehyde dehydrogenase, EC 1.2.1.8
   betaine aldehyde + Water + Nicotinamide adenine dinucleotide -> glycine betaine + 2 proton + Nicotinamide adenine dinucleotide - reduced  (cytosol)
   Genes: WAK_RS0118165
   Rhea 15308; KEGG R02565; MetaNetX MNXR96237

6. betaine-aldehyde dehydrogenase, EC 1.2.1.8
   betaine aldehyde + Water + Nicotinamide adenine dinucleotide phosphate -> glycine betaine + 2 proton + Nicotinamide adenine dinucleotide phosphate - reduced  (cytosol)
   Genes: WAK_RS0118165
   Rhea 30070; KEGG R02566; MetaNetX MNXR96238

7. homoserine dehydrogenase (NADH), EC 1.1.1.3
   L-homoserine + Nicotinamide adenine dinucleotide <-> L-Aspartate 4-semialdehyde + proton + Nicotinamide adenine dinucleotide - reduced  (cytosol)
   Genes: 1169863.3.1262_1.peg or 1169863.3.489_1.peg
   MetaNetX MNXR3044

8. homoserine dehydrogenase (NADPH), EC 1.1.1.3
   L-homoserine + Nicotinamide adenine dinucleotide phosphate <-> L-Aspartate 4-semialdehyde + proton + Nicotinamide adenine dinucleotide phosphate - reduced  (cytosol)
   Genes: 1169863.3.1262.peg or 1169863.3.489.peg
   MetaNetX MNXR3045

9. homoserine kinase, EC 2.7.1.39
   ATP + L-homoserine -> ADP + proton + O-phosphonato-L-homoserine(2-)  (cytosol)
   Genes: 1169863.3.490_6.peg
   Rhea 13988; KEGG R01771; MetaNetX MNXR100737

10. Threonine Synthase, EC 4.2.3.1
   Water + O-phosphonato-L-homoserine(2-) -> hydrogenphosphate + L-threonine  (cytosol)
   Genes: 1169863.3.491.peg
   KEGG R01466; MetaNetX MNXR104846

11. Threonine aldolase
   L-threonine -> Acetaldehyde + Glycine  (cytosol)
   Genes: 1169863.3.4233.peg

12. glycine-cleavage complex, EC 1.4.4.2
   Glycine + proton + Lipoylprotein -> S-Aminomethyldihydrolipoylprotein + Carbon dioxide  (cytosol)
   Genes: WAK_RS0113445
   MetaNetX MNXR55549

13. glycine cleavage complex, EC 2.1.2.10
   S-Aminomethyldihydrolipoylprotein + 5,6,7,8-Tetrahydrofolate -> Dihydrolipolprotein + 5,10-Methylenetetrahydrofolate + Ammonium  (cytosol)
   Genes: (WAK_RS0113450 and WAK_RS0113455) or (WAK_RS0111465 or WP_000173474.1 or WP_001028614.1)
   MetaNetX MNXR82977

14. glycine-cleavage complex, EC 1.8.1.4
   Dihydrolipolprotein + Nicotinamide adenine dinucleotide -> proton + Lipoylprotein + Nicotinamide adenine dinucleotide - reduced  (cytosol)
   Genes: WAK_RS0102920 or (WAK_RS0113450 and WAK_RS0113445) or (unknown gene and WAK_RS0113450 and unknown gene)
   MetaNetX MNXR2572

15. Glycine Hydroxymethyltransferase, Reversible, EC 2.1.2.1
   L-serine + 5,6,7,8-Tetrahydrofolate <-> Glycine + Water + 5,10-Methylenetetrahydrofolate  (cytosol)
   Genes: 1169863.3.2354.peg
   Rhea 15484; KEGG R00945; MetaNetX MNXR100142

16. glycine C-acetyltransferase, EC 2.3.1.29
   Acetyl-CoA + Glycine <-> L-2-amino-3-oxobutanoic acid + Coenzyme A  (cytosol)
   Genes: 1169863.3.1319_4.peg or 1169863.3.2793_5.peg
   MetaNetX MNXR69171

17. L-threonine dehydrogenase, EC 1.1.1.103
   Nicotinamide adenine dinucleotide + L-threonine -> L-2-amino-3-oxobutanoic acid + proton + Nicotinamide adenine dinucleotide - reduced  (cytosol)
   Genes: 1169863.3.1318.peg
   MetaNetX MNXR69968

18. L-Threonine Deaminase, EC 4.3.1.19
   L-threonine -> 2-Oxobutanoate + Ammonium  (cytosol)
   Genes: 1169863.3.1519_3.peg or 1169863.3.2929_2.peg
   KEGG R00996; MetaNetX MNXR104714

19. O-carbamoyl-L-serine ammonia-lyase (decarboxylating; pyruvate-forming)
   Water + proton + O-Carbamoyl-L-serine <-> Carbon dioxide + 2 Ammonium + Pyruvate  (cytosol)
   Genes: WP_000626410.1 or WP_000624315.1

20. Phosphoserine Transaminase, EC 2.6.1.52
   3-phosphonatooxypyruvate(3-) + L-glutamate -> 2-Oxoglutarate + O-Phospho-L-serine  (cytosol)
   Genes: 1169863.3.4271_2.peg
   Rhea 14332; KEGG R04173; MetaNetX MNXR103225

21. Phosphoserine Phosphatase (L-Serine), EC 3.1.3.3
   Water + O-Phospho-L-serine -> hydrogenphosphate + L-serine  (cytosol)
   Genes: 1169863.3.472_4.peg
   Rhea 21211; KEGG R00582; MetaNetX MNXR103260

22. d_Serine deaminase, EC 4.3.1.18
   D-serine -> Ammonium + Pyruvate  (cytosol)
   Genes: WAK_RS0110825 or WP_000426426.1
   MetaNetX MNXR84189

Subsystem: Glycine, serine, alanine, and threonine metabolism